# Oxidative phosphorylation - Wolbachia endosymbiont of Drosophila yakuba
KEGG pathway wey00190
Organism: Wolbachia endosymbiont of Drosophila yakuba (Prokaryotes > Bacteria > Alphaproteobacteria > Wolbachia)
Derived from the reference map by orthology, which does not show that the pathway is active here.
Class: Metabolism > Energy metabolism

## Reactions
  Succinate + Quinone => Fumarate + Hydroquinone. Quinone + Succinate <=> Hydroquinone + Fumarate (R02164, EC 1.3.5.1). Catalysed by succinate dehydrogenase flavoprotein subunit: sdhA (wYak_01150); succinate dehydrogenase iron-sulfur subunit: sdhB (wYak_04710); succinate dehydrogenase cytochrome b subunit: sdhC (wYak_11320); succinate dehydrogenase membrane anchor subunit: sdhD (wYak_11330).
  Ubiquinone + NADH + H+ => Ubiquinol + NAD+. Ubiquinone + NADH + H+ + 4 H+ <=> Ubiquinol + NAD+ + 4 H+ (R11945, EC 7.1.1.2). Catalysed by NADH-quinone oxidoreductase subunit A: nuoA (wYak_08110); NADH-quinone oxidoreductase subunit B: nuoB (wYak_08100); NADH-quinone oxidoreductase subunit C: nuoC (wYak_08090); NADH-quinone oxidoreductase subunit D: nuoD (wYak_10060); NADH-quinone oxidoreductase subunit E: nuoE (wYak_04780); NADH-quinone oxidoreductase subunit F: nuoF (wYak_06830); NADH-quinone oxidoreductase subunit G: nuoG (wYak_03140); NADH-quinone oxidoreductase subunit H: nuoH (wYak_03150); NADH-quinone oxidoreductase subunit I: nuoI (wYak_06870); NADH-quinone oxidoreductase subunit J: nuoJ (wYak_06450); NADH-quinone oxidoreductase subunit K: nuoK (wYak_06440); NADH-quinone oxidoreductase subunit L: nuoL (wYak_06430); NADH-quinone oxidoreductase subunit M: nuoM (wYak_06420); NADH-quinone oxidoreductase subunit N: nuoN (wYak_06410).

## Other genes on the map
  petA (wYak_08530): Ubiquinol-cytochrome c reductase iron-sulfur subunit [K00411; EC 7.1.1.8]
  petB (wYak_07640): Cytochrome b [K00412]
  petC (wYak_07630): Ubiquinol-cytochrome c reductase, cytochrome c1 [K00413]
  ctaB (wYak_02250): Protoheme IX farnesyltransferase [K02257; EC 2.5.1.141]
  coxC (wYak_03310): Cytochrome c oxidase, subunit III [K02276; EC 7.1.1.9]
  coxA (wYak_02260): Cytochrome c oxidase, subunit I [K02274; EC 7.1.1.9]
  coxB (wYak_02270): Cytochrome c oxidase, subunit II [K02275; EC 7.1.1.9]
  ctaG (wYak_06590): Cytochrome c oxidase assembly protein CtaG [K02258]
  ctaA (wYak_01190): Heme A synthase [K02259; EC 1.17.99.9]
  cydA (wYak_04830): Cytochrome d ubiquinol oxidase, subunit I [K00425; EC 7.1.1.7]
  cydB (wYak_04840): Cytochrome d ubiquinol oxidase, subunit II [K00426; EC 7.1.1.7]
  wYak_05390: Cytochrome c family protein [K08738]
  atpA (wYak_04020): ATP synthase subunit alpha [K02111; EC 7.1.2.2, 7.2.2.1]
  atpD (wYak_02810): ATP synthase subunit beta [K02112; EC 7.1.2.2, 7.2.2.1]
  atpG (wYak_11420): ATP synthase gamma chain [K02115]
  atpH (wYak_04030): ATP synthase subunit delta [K02113]
  atpC (wYak_02800): ATP synthase subunit epsilon [K02114]
  atpB (wYak_01240): ATP synthase subunit a [K02108]
  wYak_01210: ATP synthase subunit b, putative [K02109]
  wYak_01220: ATP synthase subunit b', putative [K02109]
  atpE (wYak_01230): ATP synthase subunit c [K02110]
  ppa (wYak_11680): Inorganic pyrophosphatase [K01507; EC 3.6.1.1]

## Modules complete in this genome
  NADH:quinone oxidoreductase, prokaryotes (M00144)
  Succinate dehydrogenase, prokaryotes (M00149)
  Cytochrome bc1 complex respiratory unit (M00151)
  Cytochrome c oxidase, prokaryotes (M00155)
  F-type ATPase, prokaryotes and chloroplasts (M00157)
